One subsystem of 1262691.0 (lanl/friendlyNets), a genome-scale metabolic model of Akkermansia sp. CAG:344: 13 reactions and 12 genes.
The model file names no subsystems; reactions are grouped by the subsystem or pathway that their identifiers have in BiGG, VMH, KEGG or MetaCyc, so a group may be only a fragment of its pathway.

1. (R)-2,3-Dihydroxy-3-methylpentanoate:NADP+ oxidoreductase (isomerizing), EC 1.1.1.86
   2,3-Dihydroxy-3-methylvalerate + NADP <-> (R)-3-Hydroxy-3-methyl-2-oxopentanoate + NADPH + H+  (cytosol)
   Genes: CDD95339.1

2. L-Valine:pyruvate aminotransferase, EC 2.6.1.66
   L-Valine + Pyruvate <-> L-Alanine + 3-Methyl-2-oxobutanoate  (cytosol)
   Genes: CDD93186.1

3. acetyl-CoA:3-methyl-2-oxobutanoate C-acetyltransferase (thioester-hydrolysing, carboxymethyl-forming), EC 2.3.3.13, 4.1.3.12
   H2O + Acetyl-CoA + 3-Methyl-2-oxobutanoate -> 2-Isopropylmalate + CoA + H+  (cytosol)
   Genes: CDD98005.1 or CDD97977.1

4. 2-Isopropylmalate hydro-lyase, EC 4.2.1.33
   2-Isopropylmalate <-> H2O + 2-Isopropylmaleate  (cytosol)
   Genes: (CDD94377.1 and CDD94376.1) or CDD94376.1 or CDD94377.1

5. 3-Isopropylmalate hydro-lyase, EC 4.2.1.33
   3-Isopropylmalate <-> 2-Isopropylmaleate + H2O  (cytosol)
   Genes: (CDD94377.1 and CDD94376.1) or CDD94376.1 or CDD94377.1

6. 3-Isopropylmalate:NAD+ oxidoreductase, EC 1.1.1.85
   NAD + 3-Isopropylmalate <-> 2-isopropyl-3-oxosuccinate + NADH + H+  (cytosol)
   Genes: CDD96012.1

7. 2-Oxo-4-methyl-3-carboxypentanoate decarboxylation
   H+ + 2-isopropyl-3-oxosuccinate -> CO2 + 4MOP  (cytosol)

8. (R)-2,3-Dihydroxy-3-methylpentanoate hydro-lyase, EC 4.2.1.9
   2,3-Dihydroxy-3-methylvalerate -> H2O + 3MOP  (cytosol)
   Genes: CDD95385.1

9. (2R,3S)-3-methylmalate:NAD+ oxidoreductase, EC 1.1.1.85
   NADH + CO2 + 2-Oxobutyrate <-> D-erythro-3-Methylmalate + NAD  (cytosol)
   Genes: CDD96012.1

10. (R)-2,3-Dihydroxy-3-methylbutanoate:NADP+ oxidoreductase (isomerizing), EC 1.1.1.86
   NADP + 2,3-Dihydroxy-isovalerate <-> 2-Oxo-3-hydroxyisovalerate + NADPH + H+  (cytosol)
   Genes: CDD95339.1

11. rxn05109, EC 2.3.1.182
   H2O + Pyruvate + Acetyl-CoA -> D-Citramalate + CoA + H+  (cytosol)
   Genes: CDD96884.1 or CDD95052.1

12. pyruvate:2-oxobutanoate acetaldehydetransferase (decarboxylating), EC 2.2.1.6
   Pyruvate + H+ + 2-Oxobutyrate -> 2-Aceto-2-hydroxybutanoate + CO2  (cytosol)
   Genes: CDD97116.1 or CDD96069.1

13. (S)-2-Aceto-2-hydroxybutanoate:NADP+ oxidoreductase (isomerizing), EC 1.1.1.86, 5.4.99.3
   2-Aceto-2-hydroxybutanoate -> (R)-3-Hydroxy-3-methyl-2-oxopentanoate  (cytosol)

Subsystem: Valine, leucine and isoleucine biosynthesis